A KEGG organism pathway
Organism: Leptothrix cholodnii (Prokaryotes > Bacteria > Betaproteobacteria > Leptothrix)
The steps and any description are KEGG's general ones. This genome's genes are matched to them by orthology.

[Reactions]
  Sulfate => Adenylyl sulfate. ATP + Sulfate <=> Diphosphate + Adenylyl sulfate (R00529, EC 2.7.7.4). Catalysed by sulfate adenylyltransferase subunit 1: Lcho_2788; sulfate adenylyltransferase subunit 2: Lcho_2787.
  3'-Phosphoadenylyl sulfate => Sulfite. Thioredoxin + 3'-Phosphoadenylyl sulfate <=> Thioredoxin disulfide + Sulfite + Adenosine 3',5'-bisphosphate (R02021, EC 1.8.4.8). Catalysed by phosphoadenosine phosphosulfate reductase: Lcho_2786.
  Sulfite => Hydrogen sulfide. Hydrogen sulfide + 3 NADP+ + 3 H2O <=> Sulfite + 3 NADPH + 3 H+ (R00858, EC 1.8.1.2). Catalysed by sulfite reductase (NADPH) hemoprotein beta-component: Lcho_2784.
  Thiosulfate => Sulfate. Thiosulfate + 5 H2O + 8 Ferricytochrome c <=> 2 Sulfate + 8 Ferrocytochrome c + 10 H+ (R10151). Catalysed by L-cysteine S-thiosulfotransferase: Lcho_0063, Lcho_3780; L-cysteine S-thiosulfotransferase: Lcho_0066, Lcho_3779; S-sulfosulfanyl-L-cysteine sulfohydrolase: Lcho_3778; sulfane dehydrogenase subunit SoxC: Lcho_3784; sulfur-oxidizing protein SoxY: Lcho_0065, Lcho_1825, Lcho_3111, Lcho_3116, Lcho_3782; sulfur-oxidizing protein SoxZ: Lcho_0064, Lcho_3781; S-disulfanyl-L-cysteine oxidoreductase SoxD: Lcho_3783.
  Hydrogen sulfide => Sulfur. Hydrogen sulfide + 2 Ferricytochrome c <=> Sulfur + 2 Ferrocytochrome c + 2 H+ (R09499, EC 1.8.2.3). Catalysed by sulfide dehydrogenase [flavocytochrome c] flavoprotein chain: Lcho_3772; cytochrome subunit of sulfide dehydrogenase: Lcho_3771.
  Hydrogen sulfide => L-Cysteine. O-Acetyl-L-serine + Hydrogen sulfide <=> L-Cysteine + Acetate (R00897, EC 2.5.1.47). Catalysed by cysteine synthase: Lcho_3398.

Name of this pathway: Sulfur cycle - Leptothrix cholodnii
KEGG pathway lch01320
Class: Pathway map

[Modules complete in this genome]
  Cysteine biosynthesis, serine => cysteine (M00021)
  Sulfur oxidation, SOX system, thiosulfate => sulfate (M00595)
  Sulfide oxidation, sulfide => sulfur (M00985)
